Path2Models BMID000000141018: Caprolactam degradation
Organism: Bifidobacterium longum subsp. longum KACC 91563
1 reaction and 1 gene.
The model assigns no subsystems; reactions are grouped by the KEGG pathway of their KEGG reaction, so a group may be only a fragment of its pathway. Arrows are two-way because the pipeline did not curate directions.

1. (S)-3-hydroxyacyl-CoA:NAD+ oxidoreductase, EC 1.1.1.157, 1.1.1.35
   H(+) + NADH(2-) + 3-oxoadipyl-CoA(5-) <-> 3-hydroxyadipyl-CoA + NAD(+)  (intracellular)
   Genes: BLNIAS_00804